ViNE (diCenzo-GC/ViNE_Reconstruction): UDP-D-glucuronate biosynthesis (from myo-inositol)
Organism: an organism or community that the file does not name
3 reactions and 1 gene.

- NoduleIIp_OXYGEN-MOLECULE[C] + NoduleIIp_MYO-INOSITOL[C] -> NoduleIIp_WATER[C] + NoduleIIp_PROTON[C] + NoduleIIp_GLUCURONATE[C] in the C. inositol oxygenase, encoded by NoduleIIp_MtrunA17Chr8g0389591.
- NoduleIIp_PROTON[C] + NoduleIIp_UTP[C] + NoduleIIp_CPD-510[C] -> NoduleIIp_PPI[C] + NoduleIIp_UDP-GLUCURONATE[C] in the C. glucuronate-1-phosphate uridylyltransferase, no gene assigned.
- NoduleIIp_ATP[C] + NoduleIIp_GLUCURONATE[C] -> NoduleIIp_PROTON[C] + NoduleIIp_ADP[C] + NoduleIIp_CPD-510[C] in the C. glucuronokinase, no gene assigned.